One subsystem of AGORA2 Enterococcus faecalis B4267, a genome-scale metabolic model of Enterococcus faecalis B4267, version 2.01: 11 reactions and 1 gene.

reaction | equation | compartment | EC | gene rule | PMID
Cobinamide adenyltransferase | ATP + Cobinamide + H+ <-> Adenosyl cobinamide + triphosphate(5-) | cytosol | 2.5.1.17 | - | -
Adenosyl cobinamide kinase | Adenosyl cobinamide + ATP -> Adenosyl cobinamide phosphate + ADP + H+ | cytosol | 2.7.1.156 | - | -
Adenosyl cobinamide phosphate guanyltransferase | Adenosyl cobinamide phosphate + GTP + H+ -> Adenosine-GDP-cobinamide + Diphosphate | cytosol | 2.7.1.156 | - | -
Adenosylcobalamin 5-phosphate synthase | Adenosine-GDP-cobinamide + N1-(alpha-D-ribosyl)-5,6-dimethylbenzimidazole -> Adenosylcobalamin + GMP + H+ | cytosol | 3.1.3.73 | - | -
Oxygen Independent coproporphyrinogen-III oxidase | 2 S-Adenosyl-L-methionine + Coproporphyrinogen III -> 2 CO2 + 2 5-Deoxyadenosine + 2 L-methionine + Protoporphyrinogen IX | cytosol | 1.3.99.22 | - | -
protoporphyrinogen oxidase (anaerobic) | 3 Fumarate + Protoporphyrinogen IX -> Protoporphyrin + 3 Succinate | cytosol | 1.3.3.4 | - | -
cob(I)yrinic acid a,c-diamide adenosyltransferase | ATP + Cob(I)yrinate a,c diamide + H+ -> Adenosyl cobyrinate diamide + triphosphate(5-) | cytosol | 2.5.1.17 | 1157404.3.1663_31.peg | -
alpha-ribazole 5-phosphate phosphatase | N1-(5-Phospho-alpha-D-ribosyl)-5,6-dimethylbenzimidazole + H2O -> phosphate + N1-(alpha-D-ribosyl)-5,6-dimethylbenzimidazole | cytosol | 3.1.3.- | - | -
uroporphyrinogen methyltransferase | 2 S-Adenosyl-L-methionine + Uroporphyrinogen III -> 2 S-Adenosyl-L-homocysteine + dihydrosirohydrochlorin + H+ | cytosol | 2.1.1.107 | - | -
sirohydrochlorin dehydrogenase (NAD) | dihydrosirohydrochlorin + NAD+ -> H+ + NADH + sirohydrochlorin | cytosol | 1.3.1.76, 2.1.1.107 | - | -
sirohydrochlorin ferrochelatase | Fe2+ + sirohydrochlorin -> 3 H+ + Siroheme | cytosol | 2.1.1.107, 1.3.1.76, 4.99.1.4 | - | -

Subsystem: Vitamin B12 metabolism